One subsystem of AGORA2 Enterococcus faecalis ERV93, a genome-scale metabolic model of Enterococcus faecalis ERV93, version 2.01: 4 reactions and 5 genes.

1. formimidoylglutamase, EC 3.5.3.8
   N-Formimidoyl-L-glutamate + H2O + H+ → Formamide + L-glutamate  (cytosol)
   Genes: HMPREF1343_RS09980

2. Histidase, EC 4.3.1.3
   L-histidine → Ammonium + Urocanate  (cytosol)
   Genes: WP_002382341.1

3. Imidazole Acetaldeyde Dehydrogenase, EC 1.2.1.3
   H2O + imidazole-4-acetaldehyde + NAD+ → 2 H+ + imidazol-4-ylacetate + NADH  (cytosol)
   Genes: WP_002383875.1 or WP_002357511.1

4. N-Formyl-L-aspartate amidohydrolase
   H2O + N-Formyl-L-aspartate ⇌ L-aspartate + Formate  (cytosol)
   Genes: HMPREF1343_RS15285

Genes: HMPREF1343_RS09980, WP_002382341.1, WP_002383875.1, WP_002357511.1, HMPREF1343_RS15285

Subsystem: Histidine metabolism